Pathway: Riboflavin metabolism - Streptococcus pneumoniae CGSP14 (serotype 14)
KEGG pathway spw00740
Organism: Streptococcus pneumoniae CGSP14 (serotype 14) (Prokaryotes > Bacteria > Bacilli > Streptococcus)
Derived from the reference map by orthology, which does not show that the pathway is active here.
Class: Metabolism > Metabolism of cofactors and vitamins

Riboflavin biosynthesis, plants and bacteria, GTP => riboflavin/FMN/FAD (module M00125, complete in this genome)
Step 1: GTP => 2,5-Diamino-6-(5-phospho-D-ribosylamino)pyrimidin-4(3H)-one. GTP + 4 H2O <=> Formate + 2,5-Diamino-6-(5-phospho-D-ribosylamino)pyrimidin-4(3H)-one + 2 Orthophosphate (R00425, EC 3.5.4.25). Catalysed by 3,4-dihydroxy 2-butanone 4-phosphate synthase / GTP cyclohydrolase II: ribA (SPCG_0190).
Step 2: 2,5-Diamino-6-(5-phospho-D-ribosylamino)pyrimidin-4(3H)-one => 5-Amino-6-(5'-phosphoribosylamino)uracil. 2,5-Diamino-6-(5-phospho-D-ribosylamino)pyrimidin-4(3H)-one + H2O <=> 5-Amino-6-(5'-phosphoribosylamino)uracil + Ammonia (R03459, EC 3.5.4.26). Catalysed by diaminohydroxyphosphoribosylaminopyrimidine deaminase / 5-amino-6-(5-phosphoribosylamino)uracil reductase: ribD (SPCG_0192).
Step 3: 5-Amino-6-(5'-phosphoribosylamino)uracil => 5-Amino-6-(5'-phospho-D-ribitylamino)uracil. 5-Amino-6-(5'-phospho-D-ribitylamino)uracil + NADP+ <=> 5-Amino-6-(5'-phosphoribosylamino)uracil + NADPH + H+ (R03458, EC 1.1.1.193). Catalysed by diaminohydroxyphosphoribosylaminopyrimidine deaminase / 5-amino-6-(5-phosphoribosylamino)uracil reductase: ribD.
Step 4: 5-Amino-6-(5'-phospho-D-ribitylamino)uracil => 5-Amino-6-(1-D-ribitylamino)uracil. 5-Amino-6-(5'-phospho-D-ribitylamino)uracil + H2O <=> 5-Amino-6-(1-D-ribitylamino)uracil + Orthophosphate (R07280, EC 3.1.3.104). Catalysed by 5-amino-6-(5-phospho-D-ribitylamino)uracil phosphatase: SPCG_0299.
Step 5: New starting compound: D-Ribulose 5-phosphate => L-3,4-Dihydroxybutan-2-one 4-phosphate. D-Ribulose 5-phosphate <=> L-3,4-Dihydroxybutan-2-one 4-phosphate + Formate (R07281, EC 4.1.99.12). Catalysed by 3,4-dihydroxy 2-butanone 4-phosphate synthase / GTP cyclohydrolase II: ribA.
Step 6: 5-Amino-6-(1-D-ribitylamino)uracil + L-3,4-Dihydroxybutan-2-one 4-phosphate => 6,7-Dimethyl-8-(D-ribityl)lumazine. 5-Amino-6-(1-D-ribitylamino)uracil + L-3,4-Dihydroxybutan-2-one 4-phosphate <=> 6,7-Dimethyl-8-(D-ribityl)lumazine + 2 H2O + Orthophosphate (R04457, EC 2.5.1.78). Catalysed by 6,7-dimethyl-8-ribityllumazine synthase: ribE (SPCG_0189).
Step 7: 6,7-Dimethyl-8-(D-ribityl)lumazine => Riboflavin. 2 6,7-Dimethyl-8-(D-ribityl)lumazine <=> Riboflavin + 5-Amino-6-(1-D-ribitylamino)uracil (R00066, EC 2.5.1.9). Catalysed by riboflavin synthase: ribC (SPCG_0191).
Step 8: Riboflavin => FMN. ATP + Riboflavin <=> ADP + FMN (R00549, EC 2.7.1.26). Catalysed by riboflavin kinase / FMN adenylyltransferase: mreA (SPCG_1171).
Step 9: FMN => FAD. ATP + FMN <=> Diphosphate + FAD (R00161, EC 2.7.7.2). Catalysed by riboflavin kinase / FMN adenylyltransferase: mreA.

Further reactions
- Dimethylallyl diphosphate => Dimethylallyl phosphate. Dimethylallyl diphosphate + H2O <=> Dimethylallyl phosphate + Orthophosphate (R12896, EC 3.6.1.-). Catalysed by ADP-ribose diphosphatase: SPCG_0963.
- Prenol => Dimethylallyl phosphate. Prenol + ATP <=> Dimethylallyl phosphate + ADP (R12897, EC 2.7.1.-). Catalysed by hydroxyethylthiazole kinase: thiM (SPCG_0666), thiM (SPCG_0673).

Modules complete in this genome
- Riboflavin biosynthesis, plants and bacteria, GTP => riboflavin/FMN/FAD (M00125)
